One subsystem of AGORA2 Lactobacillus rhamnosus R0011, a genome-scale metabolic model of Lactobacillus rhamnosus R0011, version 2.01: 11 reactions and 17 genes.
Reactions are grouped by the subsystem they have in other AGORA2 strains.

- Amide + H2O <=> R total + Ammonium in the cytoplasm. Amide hydrolase, encoded by WP_044433774.1 or WP_005712111.1 or R0011_RS12020 or R0011_RS09135 or WP_005714435.1.
- L-arginine + Glyceraldehyde 3-phosphate <=> H+ + L-N2-(2-Carboxyethyl)arginine + phosphate in the cytoplasm. D-Glyceraldehyde 3-phosphate phosphatase, encoded by WP_005710788.1 or R0011_RS08760.
- CO2 + H2O <=> H+ + Bicarbonate in the cytoplasm. Carboxylic Acid Dissociation (EC 4.2.1.1), encoded by WP_005684169.1 or R0011_RS04445.
- Peptidylproline-(Omega=0) <=> Peptidylproline-(Omega=180) in the cytoplasm. Peptidylproline Cis-Trans-Isomerase (EC 5.2.1.8), encoded by WP_005687083.1 or EL173_RS09075 [WP_005689802.1].
- 2-Hydroxymethylnaphthalene + NAD+ <=> 2-Naphthaldehyde + H+ + NADH in the cytoplasm. alcohol:NAD+ oxidoreductase, encoded by R0011_RS03865 or WP_005714272.1 or WP_044433992.1 or R0011_RS08160.
- 1-Hydroxymethylnaphthalene + NAD+ <=> 1-Naphthaldehyde + H+ + NADH in the cytoplasm. alcohol:NAD+ oxidoreductase, encoded by WP_044433992.1 or WP_005714272.1 or R0011_RS08160 or R0011_RS03865.
- Primary alcohol + NAD+ <=> Aldehyde + H+ + NADH in the cytoplasm. primary_alcohol:NAD+ oxidoreductase, encoded by R0011_RS03865 or R0011_RS08160 or WP_044433992.1 or WP_005714272.1.
- Hydrogen peroxide + methanol => formaldehyde + 2 H2O in the cytoplasm. Peroxidase (Multiple Substrates) (EC 1.11.1.21, 1.11.1.6, 1.11.1.7), encoded by WP_005712517.1.
- Secondary alcohol + NAD+ <=> H+ + Ketone + NADH in the cytoplasm. Secondary_alcohol:NAD+ oxidoreductase, encoded by R0011_RS08160 or WP_005714272.1 or WP_044433992.1 or R0011_RS03865.
- D-tagatofuranose 6-phosphate(2-) + CTP <=> D-tagatofuranose 1,6-bisphosphate(4-) + CDP + H+ in the cytoplasm. CTP:D-Tagatose 6-Phosphate 1-Phosphotransferase, encoded by R0011_RS11890.
- D-tagatofuranose 6-phosphate(2-) + ITP(3-) <=> D-tagatofuranose 1,6-bisphosphate(4-) + H+ + IDP(3-) in the cytoplasm. ITP:D-Tagatose 6-Phosphate 1-Phosphotransferase, encoded by R0011_RS11890.

Subsystem: Miscellaneous